Valine, leucine and isoleucine degradation in Levilactobacillus brevis
Subsystem of Lactobacillus brevis strain 47f (Tjmoutinho/Lactobacillus), a genome-scale metabolic model of Levilactobacillus brevis. It holds 4 reactions and 2 genes.
The model file names no subsystems; reactions are grouped by the subsystem or pathway that their identifiers have in BiGG, VMH, KEGG or MetaCyc, so a group may be only a fragment of its pathway.

1. (2S,3S)-3-hydroxy-2-methylbutanoyl-CoA:NAD+ oxidoreductase, EC 1.1.1.178, 1.1.1.35
   NAD + 2-methyl-3-hydroxy-butyryl-CoA ⇌ NADH + H+ + 2-Methylacetoacetyl-CoA  (cytosol)
   Genes: 1580__SBML_DOT:SBML_DOT__peg_._937 or 1580__SBML_DOT:SBML_DOT__peg_._937

2. acetyl-CoA:propanoyl-CoA 2-C-acetyltransferase, EC 2.3.1.16, 2.3.1.9
   Acetyl-CoA + Propionyl-CoA ⇌ CoA + 2-Methylacetoacetyl-CoA  (cytosol)
   Genes: 1580__SBML_DOT:SBML_DOT__peg_._892

3. L-Leucine:2-oxoglutarate aminotransferase, EC 2.6.1.42, 2.6.1.6, 2.6.1.67
   2-Oxoglutarate + L-Leucine → L-Glutamate + 4MOP  (cytosol)

4. (2S,3S)-3-Hydroxy-2-methylbutanoyl-CoA hydro-liase, EC 4.2.1.17
   2-methyl-3-hydroxy-butyryl-CoA → H2O + Tiglyl-CoA  (cytosol)

Genes: 1580__SBML_DOT:SBML_DOT__peg_._937, 1580__SBML_DOT:SBML_DOT__peg_._892